One subsystem of Model Exported from COBRA Toolbox (emilpaulitz/PCM), a genome-scale metabolic model of an organism or community that the file does not name: 3 reactions and 2 genes.

1. tetrahydrogeranylgeranyl-diphosphate:NADP+ oxidoreductase, EC 1.3.1.-
   NADPH + H+, proton + Dihydrogeranylgeranyl diphosphate => NADP+ + Tetrahydrogeranylgeranyl diphosphate  (chloroplast)
   Genes: lcl_NC_037261.1_prot_XP_024385410.1_882 or lcl_NC_037261.1_prot_XP_024385411.1_883
   Note: Imported from aragem model, gpr from Uniprot

2. phytyl-diphosphate:NADP+ oxidoreductase, EC 1.3.1.-
   NADPH + Tetrahydrogeranylgeranyl diphosphate => NADP+ + 2 H+, proton + [PR010401] Phytyl_diphosphate  (chloroplast)
   Genes: lcl_NC_037261.1_prot_XP_024385410.1_882 or lcl_NC_037261.1_prot_XP_024385411.1_883
   Note: Imported from aragem model, gpr from Uniprot

3. dihydrogeranylgeranyl-diphosphate:NADP+ oxidoreductase, EC 1.3.1.-
   NADPH + 4 H+, proton + Geranylgeranyl_diphosphate => NADP+ + Dihydrogeranylgeranyl diphosphate  (chloroplast)
   Genes: lcl_NC_037261.1_prot_XP_024385410.1_882 or lcl_NC_037261.1_prot_XP_024385411.1_883
   Note: Imported from aragem model, gpr from Uniprot

Subsystem: MetaCyc:phytyl diphosphate biosynthesis